One subsystem of AGORA2 Staphylococcus aureus subsp aureus CIG1057, a genome-scale metabolic model of Staphylococcus aureus subsp aureus CIG1057, version 2.01: 160 reactions and 22 genes (part 1 of 2).

1. 14-methyl-hexa-decanoyl-ACP[acyl-carrier-protein] transferase, EC 2.3.1.180
   14-methyl-hexa-decanoyl-ACP + Coenzyme A <=> acyl carrier protein + fa12coa,Anteiso-C17:0 CoA Anteisoheptadecanoyl-CoA  (cytosol)
   Genes: SACIG1057_RS14360
   MetaNetX MNXR53361

2. 2-methylbutanoyl-CoA[acyl-carrier-protein] transferase, EC 2.3.1.180
   2-methylbutanoyl-CoA(4-) + acyl carrier protein <=> 2-methylbutanoyl-ACP,2-methylbutyryl-ACP + Coenzyme A  (cytosol)
   Genes: SACIG1057_RS14360
   MetaNetX MNXR53357

3. 12-methyl-tetra-decanoyl-ACP[acyl-carrier-protein] transferase, EC 2.3.1.180
   12-methyl-tetra-decanoyl-ACP + Coenzyme A <=> acyl carrier protein + fa4coa,Anteiso-C15:0 CoA Anteisopentadecanoyl-CoA  (cytosol)
   Genes: SACIG1057_RS14360
   MetaNetX MNXR53360

4. 2-methylpropionyl-CoA[acyl-carrier-protein] transferase, EC 2.3.1.180
   acyl carrier protein + isobutyryl-CoA(4-) <=> 2-methylpropionyl-ACP,isobutyryl-ACP + Coenzyme A  (cytosol)
   Genes: SACIG1057_RS14360
   MetaNetX MNXR53359

5. 14-methyl-pentadecanoyl-ACP[acyl-carrier-protein] transferase, EC 2.3.1.180
   14-methyl-pentadecanoyl-ACP + Coenzyme A <=> acyl carrier protein + fa6coa,Iso-C16:0 CoA Isohexadecanoyl-CoA  (cytosol)
   Genes: SACIG1057_RS14360
   MetaNetX MNXR53365

6. 15-methyl-hexa-decanoyl-ACP[acyl-carrier-protein] transferase, EC 2.3.1.180
   15-methyl-hexa-decanoyl-ACP + Coenzyme A <=> acyl carrier protein + fa11coa, Iso-C17:0 CoA Isoheptadecanoyl-CoA  (cytosol)
   Genes: SACIG1057_RS14360
   MetaNetX MNXR53363

7. 13-methyl-tetra-decanoyl-ACP[acyl-carrier-protein] transferase, EC 2.3.1.180
   13-methyl-tetra-decanoyl-ACP + Coenzyme A <=> acyl carrier protein + fa3coa,Iso-C15:0 CoA Isopentadecanoyl-CoA  (cytosol)
   Genes: SACIG1057_RS14360
   MetaNetX MNXR53362

8. 12-methyl-tridecanoyl-ACP[acyl-carrier-protein] transferase, EC 2.3.1.180
   12-methyl-tridecanoyl-ACP + Coenzyme A <=> acyl carrier protein + fa1coa,Iso-C14:0 CoA Isotetradecanoyl-CoA  (cytosol)
   Genes: SACIG1057_RS14360
   MetaNetX MNXR53364

9. 3-methylbutanoyl-CoA[acyl-carrier-protein] transferase, EC 2.3.1.180
   acyl carrier protein + Isovaleryl-CoA <=> 3-methylbutanoyl-ACP,isovaleryl-ACP + Coenzyme A  (cytosol)
   Genes: SACIG1057_RS14360
   MetaNetX MNXR53358

10. hexadecanoyl-ACP[acyl-carrier-protein] transferase, EC 2.3.1.180
   Coenzyme A + Palmitoyl-ACP (n-C16:0ACP) <=> acyl carrier protein + Palmitoyl-CoA (n-C16:0CoA)  (cytosol)
   Genes: SACIG1057_RS14360
   MetaNetX MNXR78083

11. stearyl-ACP[acyl-carrier-protein] transferase, EC 2.3.1.180
   Coenzyme A + Octadecanoyl-ACP (n-C18:0ACP) <=> acyl carrier protein + Stearoyl-CoA (n-C18:0CoA)  (cytosol)
   Genes: SACIG1057_RS14360
   MetaNetX MNXR53368

12. tetradecanoyl-ACP[acyl-carrier-protein] transferase, EC 2.3.1.180
   Coenzyme A + Myristoyl-ACP (n-C14:0ACP) <=> acyl carrier protein + Tetradecanoyl-CoA (n-C14:0CoA)  (cytosol)
   Genes: SACIG1057_RS14360
   MetaNetX MNXR53366

13. myristoyl-1-acylglycerol-3-phosphate O-acyltransferase, EC 2.3.1.51
   1-tetradecanoyl-sn-glycerol 3-phosphate + Tetradecanoyl-CoA (n-C14:0CoA) => Coenzyme A + 1,2-ditetradecanoyl-sn-glycerol 3-phosphate  (cytosol)
   Genes: SACIG1057_RS17115
   MetaNetX MNXR94333

14. CDP-diacylglycerol synthetase (n-C14:0), EC 2.7.7.41
   CTP + proton + 1,2-ditetradecanoyl-sn-glycerol 3-phosphate => CDP-1,2-ditetradecanoylglycerol + Diphosphate  (cytosol)
   Genes: SACIG1057_RS14520
   MetaNetX MNXR82152

15. Phosphatidylglycerol synthase (n-C14:0), EC 2.7.8.5
   CDP-1,2-ditetradecanoylglycerol + Glycerol 3-phosphate => CMP + proton + Phosphatidylglycerophosphate (ditetradecanoyl, n-C14:0)  (cytosol)
   Genes: SACIG1057_RS14630
   MetaNetX MNXR69693

16. stearoyl-1-acylglycerol-3-phosphate O-acyltransferase, EC 2.3.1.51
   1-octadecanoyl-sn-glycerol 3-phosphate + Stearoyl-CoA (n-C18:0CoA) => Coenzyme A + 1,2-dioctadecanoyl-sn-glycerol 3-phosphate  (cytosol)
   Genes: SACIG1057_RS17115
   MetaNetX MNXR94334

17. CDP-diacylglycerol synthetase (n-C18:0), EC 2.7.7.41
   CTP + proton + 1,2-dioctadecanoyl-sn-glycerol 3-phosphate => CDP-1,2-dioctadecanoylglycerol + Diphosphate  (cytosol)
   Genes: SACIG1057_RS14520
   MetaNetX MNXR82154

18. Phosphatidylglycerol synthase (n-C18:0), EC 2.7.8.5
   CDP-1,2-dioctadecanoylglycerol + Glycerol 3-phosphate => CMP + proton + Phosphatidylglycerophosphate (dioctadecanoyl, n-C18:0)  (cytosol)
   Genes: SACIG1057_RS14630
   MetaNetX MNXR69698

19. phosphatidylglycerol phosphate phosphatase (n-C18:0), EC 3.1.3.27
   Water + Phosphatidylglycerophosphate (dioctadecanoyl, n-C18:0) => Phosphatidylglycerol (dioctadecanoyl, n-C18:0) + hydrogenphosphate  (cytosol)
   MetaNetX MNXR69686

20. stearoyl-cardiolipin synthase, EC 2.7.8.-
   2 Phosphatidylglycerol (dioctadecanoyl, n-C18:0) <=> cardiolipin (tetraoctadecanoyl, n-C18:0) + Glycerol  (cytosol)
   Genes: SACIG1057_RS14800 or SACIG1057_RS18005
   MetaNetX MNXR80555

21. myristoyl-cardiolipin synthase, EC 2.7.8.-
   2 Phosphatidylglycerol (ditetradecanoyl, n-C14:0) <=> cardiolipin (tetratetradecanoyl, n-C14:0) + Glycerol  (cytosol)
   Genes: SACIG1057_RS18005 or SACIG1057_RS14800
   MetaNetX MNXR94338

22. palmitoyl-cardiolipin synthase, EC 2.7.8.-
   2 Phosphatidylglycerol (dihexadecanoyl, n-C16:0) <=> cardiolipin (tetrahexadecanoyl, n-C16:0) + Glycerol  (cytosol)
   Genes: SACIG1057_RS18005 or SACIG1057_RS14800
   MetaNetX MNXR80553

23. anteisopentadecanoyl-cardiolipin synthase, EC 2.7.8.-
   2 Phosphatidylglycerol (12-methyl-tetradecanoyl, anteiso-C15) <=> cardiolipin (12-methyl-tetradecanoyl, anteiso-C15) + Glycerol  (cytosol)
   Genes: SACIG1057_RS18005 or SACIG1057_RS14800
   MetaNetX MNXR80560

24. anteisoheptadecanoyl-cardiolipin synthase, EC 2.7.8.-
   2 Phosphatidylglycerol (14-methyl-hexadecanoyl, anteiso-C17) <=> cardiolipin (14-methyl-hexadecanoyl, anteiso-C17) + Glycerol  (cytosol)
   Genes: SACIG1057_RS14800 or SACIG1057_RS18005
   MetaNetX MNXR80557

25. isotetradecanoyl-cardiolipin synthase, EC 2.7.8.-
   2 Phosphatidylglycerol (12-methyltridecanoyl, iso-C14) <=> cardiolipin (12-methyl-tridecanoyl, iso-C14) + Glycerol  (cytosol)
   Genes: SACIG1057_RS18005 or SACIG1057_RS14800
   MetaNetX MNXR80558

26. isopentadecanoyl-cardiolipin synthase, EC 2.7.8.-
   2 Phosphatidylglycerol (13-methyltetradecanoyl, iso-C15) <=> cardiolipin (13-methyl-tetradecanoyl, iso-C15) + Glycerol  (cytosol)
   Genes: SACIG1057_RS14800 or SACIG1057_RS18005
   MetaNetX MNXR80559

27. isohexadecanoyl-cardiolipin synthase, EC 2.7.8.-
   2 Phosphatidylglycerol (14-methylpentadecanoyl, iso-C16) <=> cardiolipin (14-methyl-pentadecanoyl, iso-C16) + Glycerol  (cytosol)
   Genes: SACIG1057_RS14800 or SACIG1057_RS18005
   MetaNetX MNXR80561

28. isoheptadecanoyl-cardiolipin synthase, EC 2.7.8.-
   2 Phosphatidylglycerol (15-methyl-hexadecanoyl, iso-C17) <=> cardiolipin (15-methyl-hexadecanoyl, iso-C17) + Glycerol  (cytosol)
   Genes: SACIG1057_RS14800 or SACIG1057_RS18005
   MetaNetX MNXR80556

29. Glycerol Kinase, EC 2.7.1.30
   ATP + Glycerol => ADP + Glycerol 3-phosphate + proton  (cytosol)
   Genes: SACIG1057_RS14710
   Rhea 21647; KEGG R00847; MetaNetX MNXR100348

30. glycerol-3-phosphate acyltransferase (C12:0), EC 2.3.1.15
   Dodecanoyl-ACP (n-C12:0ACP) + Glycerol 3-phosphate => 1-acyl-sn-glycerol 3-phosphate(2-) + acyl carrier protein  (cytosol)
   Genes: SACIG1057_RS14355 and SACIG1057_RS14970
   MetaNetX MNXR55513

31. 1-tetradecanoyl-sn-glycerol 3-phosphate O-acyltransferase (n-C12:0), EC 2.3.1.51
   1-acyl-sn-glycerol 3-phosphate(2-) + Dodecanoyl-ACP (n-C12:0ACP) => acyl carrier protein + 1,2-didodecanoyl-sn-glycerol 3-phosphate  (cytosol)
   Genes: SACIG1057_RS17115
   MetaNetX MNXR68311

32. CDP-diacylglycerol synthetase (n-C12:0), EC 2.7.7.41
   CTP + proton + 1,2-didodecanoyl-sn-glycerol 3-phosphate => CDP-1,2-didodecanoylglycerol + Diphosphate  (cytosol)
   Genes: SACIG1057_RS14520
   MetaNetX MNXR68647

33. Phosphatidylglycerol synthase (n-C12:0), EC 2.7.8.5
   CDP-1,2-didodecanoylglycerol + Glycerol 3-phosphate => CMP + proton + Phosphatidylglycerophosphate (didodecanoyl, n-C12:0)  (cytosol)
   Genes: SACIG1057_RS14630
   MetaNetX MNXR69692

34. Lysophospholipase L1 (2-acylglycerophosphotidate, n-C12:0), EC 3.1.1.5
   1-acyl-sn-glycerol 3-phosphate(2-) + Water => laurate + Glycerol 3-phosphate + proton  (cytosol)
   Genes: SACIG1057_RS14720 or SACIG1057_RS17295
   MetaNetX MNXR3269

35. glycerol-3-phosphate acyltransferase (C14:0), EC 2.3.1.15
   Glycerol 3-phosphate + Myristoyl-ACP (n-C14:0ACP) => 1-tetradecanoyl-sn-glycerol 3-phosphate + acyl carrier protein  (cytosol)
   Genes: SACIG1057_RS14970 and SACIG1057_RS14355
   MetaNetX MNXR69065

36. 1-tetradecanoyl-sn-glycerol 3-phosphate O-acyltransferase (n-C14:0), EC 2.3.1.51
   1-tetradecanoyl-sn-glycerol 3-phosphate + Myristoyl-ACP (n-C14:0ACP) => acyl carrier protein + 1,2-ditetradecanoyl-sn-glycerol 3-phosphate  (cytosol)
   Genes: SACIG1057_RS17115
   MetaNetX MNXR81582

37. Lysophospholipase L1 (2-acylglycerophosphotidate, n-C14:0), EC 3.1.1.5
   1-tetradecanoyl-sn-glycerol 3-phosphate + Water => Glycerol 3-phosphate + proton + tetradecanoate (n-C14:0)  (cytosol)
   Genes: SACIG1057_RS17295 or SACIG1057_RS14720
   MetaNetX MNXR3270

38. glycerol-3-phosphate acyltransferase (C14:1), EC 2.3.1.15
   Glycerol 3-phosphate + cis-tetradec-7-enoyl-[acyl-carrier protein] (n-C14:1) => 1-tetradec-7-enoyl-sn-glycerol 3-phosphate + acyl carrier protein  (cytosol)
   Genes: SACIG1057_RS14355 and SACIG1057_RS14970
   MetaNetX MNXR69066

39. 1-tetradec-7-enoyl-sn-glycerol 3-phosphate O-acyltransferase (n-C14:1), EC 2.3.1.51
   1-tetradec-7-enoyl-sn-glycerol 3-phosphate + cis-tetradec-7-enoyl-[acyl-carrier protein] (n-C14:1) => acyl carrier protein + 1,2-ditetradec-7-enoyl-sn-glycerol 3-phosphate  (cytosol)
   Genes: SACIG1057_RS17115
   MetaNetX MNXR68313

40. CDP-diacylglycerol synthetase (n-C14:1), EC 2.7.7.41
   CTP + proton + 1,2-ditetradec-7-enoyl-sn-glycerol 3-phosphate => CDP-1,2-ditetradec-7-enoylglycerol + Diphosphate  (cytosol)
   Genes: SACIG1057_RS14520
   MetaNetX MNXR68649

41. Phosphatidylglycerol synthase (n-C14:1), EC 2.7.8.5
   CDP-1,2-ditetradec-7-enoylglycerol + Glycerol 3-phosphate => CMP + proton + Phosphatidylglycerophosphate (ditetradec-7-enoyl, n-C14:1)  (cytosol)
   Genes: SACIG1057_RS14630
   MetaNetX MNXR69694

42. Lysophospholipase L1 (2-acylglycerophosphotidate, n-C14:1), EC 3.1.1.5
   1-tetradec-7-enoyl-sn-glycerol 3-phosphate + Water => Glycerol 3-phosphate + proton + tetradecenoate (n-C14:1)  (cytosol)
   Genes: SACIG1057_RS17295 or SACIG1057_RS14720
   MetaNetX MNXR69333

43. glycerol-3-phosphate acyltransferase (C16:0), EC 2.3.1.15
   Glycerol 3-phosphate + Palmitoyl-ACP (n-C16:0ACP) => 1-hexadecanoyl-sn-glycerol 3-phosphate + acyl carrier protein  (cytosol)
   Genes: SACIG1057_RS14355 and SACIG1057_RS14970
   MetaNetX MNXR69067

44. palmitoyl-1-acylglycerol-3-phosphate O-acyltransferase, EC 2.3.1.51
   1-hexadecanoyl-sn-glycerol 3-phosphate + Palmitoyl-CoA (n-C16:0CoA) => Coenzyme A + 1,2-dihexadecanoyl-sn-glycerol 3-phosphate  (cytosol)
   Genes: SACIG1057_RS17115
   MetaNetX MNXR94332

45. CDP-diacylglycerol synthetase (n-C16:0), EC 2.7.7.41
   CTP + proton + 1,2-dihexadecanoyl-sn-glycerol 3-phosphate => CDP-1,2-dihexadecanoylglycerol + Diphosphate  (cytosol)
   Genes: SACIG1057_RS14520
   MetaNetX MNXR82153

46. Phosphatidylglycerol synthase (n-C16:0), EC 2.7.8.5
   CDP-1,2-dihexadecanoylglycerol + Glycerol 3-phosphate => CMP + proton + Phosphatidylglycerophosphate (dihexadecanoyl, n-C16:0)  (cytosol)
   Genes: SACIG1057_RS14630
   MetaNetX MNXR69695

47. 1-hexadecanoyl-sn-glycerol 3-phosphate O-acyltransferase (n-C16:0), EC 2.3.1.51
   1-hexadecanoyl-sn-glycerol 3-phosphate + Palmitoyl-ACP (n-C16:0ACP) => acyl carrier protein + 1,2-dihexadecanoyl-sn-glycerol 3-phosphate  (cytosol)
   Genes: SACIG1057_RS17115
   MetaNetX MNXR81583

48. Lysophospholipase L1 (2-acylglycerophosphotidate, n-C16:0), EC 3.1.1.5
   1-hexadecanoyl-sn-glycerol 3-phosphate + Water => Glycerol 3-phosphate + proton + Hexadecanoate (n-C16:0)  (cytosol)
   Genes: SACIG1057_RS17295 or SACIG1057_RS14720
   MetaNetX MNXR69334

49. glycerol-3-phosphate acyltransferase (C16:1), EC 2.3.1.15
   Glycerol 3-phosphate + cis-hexadec-9-enoyl-[acyl-carrier protein] (n-C16:1) => 1-hexadec-9-enoyl-sn-glycerol 3-phosphate + acyl carrier protein  (cytosol)
   Genes: SACIG1057_RS14970 and SACIG1057_RS14355
   MetaNetX MNXR82925

50. 1-hexadec-7-enoyl-sn-glycerol 3-phosphate O-acyltransferase (n-C16:1), EC 2.3.1.51
   1-hexadec-9-enoyl-sn-glycerol 3-phosphate + cis-hexadec-9-enoyl-[acyl-carrier protein] (n-C16:1) => acyl carrier protein + 1,2-dihexadec-9-enoyl-sn-glycerol 3-phosphate  (cytosol)
   Genes: SACIG1057_RS17115
   MetaNetX MNXR81585

51. CDP-diacylglycerol synthetase (n-C16:1), EC 2.7.7.41
   CTP + proton + 1,2-dihexadec-9-enoyl-sn-glycerol 3-phosphate => CDP-1,2-dihexadec-9-enoylglycerol + Diphosphate  (cytosol)
   Genes: SACIG1057_RS14520
   MetaNetX MNXR68652

52. Phosphatidylglycerol synthase (n-C16:1), EC 2.7.8.5
   CDP-1,2-dihexadec-9-enoylglycerol + Glycerol 3-phosphate => CMP + proton + Phosphatidylglycerophosphate (dihexadec-9-enoyl, n-C16:1)  (cytosol)
   Genes: SACIG1057_RS14630
   MetaNetX MNXR69697

53. Lysophospholipase L1 (2-acylglycerophosphotidate, n-C16:1), EC 3.1.1.5
   1-hexadec-9-enoyl-sn-glycerol 3-phosphate + Water => Glycerol 3-phosphate + proton + Hexadecenoate (n-C16:1)  (cytosol)
   Genes: SACIG1057_RS14720 or SACIG1057_RS17295
   MetaNetX MNXR80380

54. glycerol-3-phosphate acyltransferase (C18:0), EC 2.3.1.15
   Glycerol 3-phosphate + Octadecanoyl-ACP (n-C18:0ACP) => 1-octadecanoyl-sn-glycerol 3-phosphate + acyl carrier protein  (cytosol)
   Genes: SACIG1057_RS14970 and SACIG1057_RS14355
   MetaNetX MNXR82926

55. 1-octadecanoyl-sn-glycerol 3-phosphate O-acyltransferase (n-C18:0), EC 2.3.1.51
   1-octadecanoyl-sn-glycerol 3-phosphate + Octadecanoyl-ACP (n-C18:0ACP) => acyl carrier protein + 1,2-dioctadecanoyl-sn-glycerol 3-phosphate  (cytosol)
   Genes: SACIG1057_RS17115
   MetaNetX MNXR81586

56. Phosphatidate phosphatase (n-C18:0), EC 3.1.3.4
   Water + 1,2-dioctadecanoyl-sn-glycerol 3-phosphate => 1,2-Diacyl-sn-glycerol (dioctadecanoyl, n-C18:0) + hydrogenphosphate  (cytosol)
   MetaNetX MNXR94236

57. diacylglycerol kinase (n-C18:0), EC 2.7.1.107
   1,2-Diacyl-sn-glycerol (dioctadecanoyl, n-C18:0) + ATP => ADP + proton + 1,2-dioctadecanoyl-sn-glycerol 3-phosphate  (cytosol)
   Genes: SACIG1057_RS16320
   MetaNetX MNXR94183

58. Lysophospholipase L1 (2-acylglycerophosphotidate, n-C18:0), EC 3.1.1.5
   1-octadecanoyl-sn-glycerol 3-phosphate + Water => Glycerol 3-phosphate + proton + octadecanoate (n-C18:0)  (cytosol)
   Genes: SACIG1057_RS17295 or SACIG1057_RS14720
   MetaNetX MNXR69336

59. glycerol-3-phosphate acyltransferase (C18:1), EC 2.3.1.15
   Glycerol 3-phosphate + cis-octadec-11-enoyl-[acyl-carrier protein] (n-C18:1) => 1-octadec-11-enoyl-sn-glycerol 3-phosphate + acyl carrier protein  (cytosol)
   Genes: SACIG1057_RS14970 and SACIG1057_RS14355
   MetaNetX MNXR82928

60. 1-octadec-7-enoyl-sn-glycerol 3-phosphate O-acyltransferase (n-C18:1), EC 2.3.1.51
   1-octadec-11-enoyl-sn-glycerol 3-phosphate + cis-octadec-11-enoyl-[acyl-carrier protein] (n-C18:1) => acyl carrier protein + 1,2-dioctadec-11-enoyl-sn-glycerol 3-phosphate  (cytosol)
   Genes: SACIG1057_RS17115
   MetaNetX MNXR81588

61. CDP-diacylglycerol synthetase (n-C18:1), EC 2.7.7.41
   CTP + proton + 1,2-dioctadec-11-enoyl-sn-glycerol 3-phosphate => CDP-1,2-dioctadec-11-enoylglycerol + Diphosphate  (cytosol)
   Genes: SACIG1057_RS14520
   MetaNetX MNXR68654

62. Phosphatidylglycerol synthase (n-C18:1), EC 2.7.8.5
   CDP-1,2-dioctadec-11-enoylglycerol + Glycerol 3-phosphate => CMP + proton + Phosphatidylglycerophosphate (dioctadec-11-enoyl, n-C18:1)  (cytosol)
   Genes: SACIG1057_RS14630
   MetaNetX MNXR69699

63. Lysophospholipase L1 (2-acylglycerophosphotidate, n-C18:1), EC 3.1.1.5
   1-octadec-11-enoyl-sn-glycerol 3-phosphate + Water => Glycerol 3-phosphate + proton + octadecenoate (n-C18:1)  (cytosol)
   Genes: SACIG1057_RS14720 or SACIG1057_RS17295
   MetaNetX MNXR69337

64. anteisopentadecanoyl-glycerol-3-phosphate O-acyltransferase, EC 2.3.1.15
   fa4coa,Anteiso-C15:0 CoA Anteisopentadecanoyl-CoA + Glycerol 3-phosphate + proton => 1-anteisopentadecanoyl-sn-glycerol 3-phosphate (12-methyl-tetradecanoyl, anteiso-C15) + Coenzyme A  (cytosol)
   Genes: SACIG1057_RS14355 and SACIG1057_RS14970
   MetaNetX MNXR28666

65. anteisopentadecanoyl-1-acylglycerol-3-phosphate O-acyltransferase, EC 2.3.1.51
   1-anteisopentadecanoyl-sn-glycerol 3-phosphate (12-methyl-tetradecanoyl, anteiso-C15) + fa4coa,Anteiso-C15:0 CoA Anteisopentadecanoyl-CoA => Coenzyme A + proton + 1,2-dianteisopentadecanoyl-sn-glycerol 3-phosphate (12-methyl-tetradecanoyl, anteiso-C15)  (cytosol)
   Genes: SACIG1057_RS17115
   MetaNetX MNXR28675

66. anteisopentadecanoyl-phosphatidate cytidylyltransferase, EC 2.7.7.41
   CTP + proton + 1,2-dianteisopentadecanoyl-sn-glycerol 3-phosphate (12-methyl-tetradecanoyl, anteiso-C15) => CDP-1,2-dianteisopentadecanoylglycerol (12-methyl-tetradecanoyl, anteiso-C15) + Diphosphate  (cytosol)
   Genes: SACIG1057_RS14520
   MetaNetX MNXR80505

67. anteisopentadecanoyl-CDPdiacylglycerolsn-glycerol-3-phosphate 3-phosphatidyltransferase, EC 2.7.8.5
   CDP-1,2-dianteisopentadecanoylglycerol (12-methyl-tetradecanoyl, anteiso-C15) + Glycerol 3-phosphate => CMP + proton + Phosphatidylglycerophosphate (12-methyl-tetradecanoyl, anteiso-C15)  (cytosol)
   Genes: SACIG1057_RS14630
   MetaNetX MNXR28720

68. anteisoheptadecanoyl-glycerol-3-phosphate O-acyltransferase, EC 2.3.1.15
   fa12coa,Anteiso-C17:0 CoA Anteisoheptadecanoyl-CoA + Glycerol 3-phosphate => 1-anteisoheptadecanoyl-sn-glycerol 3-phosphate (14-methyl-hexadecanoyl, anteiso-C17) + Coenzyme A  (cytosol)
   Genes: SACIG1057_RS14970 and SACIG1057_RS14355
   MetaNetX MNXR28663

69. anteisoheptadecanoyl-1-acylglycerol-3-phosphate O-acyltransferase, EC 2.3.1.51
   1-anteisoheptadecanoyl-sn-glycerol 3-phosphate (14-methyl-hexadecanoyl, anteiso-C17) + fa12coa,Anteiso-C17:0 CoA Anteisoheptadecanoyl-CoA => Coenzyme A + 1,2-dianteisoheptadecanoyl-sn-glycerol 3-phosphate (14-methyl-hexadecanoyl, anteiso-C17)  (cytosol)
   Genes: SACIG1057_RS17115
   MetaNetX MNXR28671

70. anteisoheptadecanoyl-phosphatidate cytidylyltransferase, EC 2.7.7.41
   CTP + proton + 1,2-dianteisoheptadecanoyl-sn-glycerol 3-phosphate (14-methyl-hexadecanoyl, anteiso-C17) => CDP-1,2-dianteisoheptadecanoylglycerol (14-methyl-hexadecanoyl, anteiso-C17) + Diphosphate  (cytosol)
   Genes: SACIG1057_RS14520
   MetaNetX MNXR80502

71. anteisoheptadecanoyl-CDPdiacylglycerolsn-glycerol-3-phosphate 3-phosphatidyltransferase, EC 2.7.8.5
   CDP-1,2-dianteisoheptadecanoylglycerol (14-methyl-hexadecanoyl, anteiso-C17) + Glycerol 3-phosphate => CMP + proton + Phosphatidylglycerophosphate (14-methyl-hexadecanoyl, anteiso-C17)  (cytosol)
   Genes: SACIG1057_RS14630
   MetaNetX MNXR28717

72. anteisoheptadecanoyl-Phosphatidylglycerophosphate phosphohydrolase, EC 3.1.3.27
   Water + Phosphatidylglycerophosphate (14-methyl-hexadecanoyl, anteiso-C17) => Phosphatidylglycerol (14-methyl-hexadecanoyl, anteiso-C17) + hydrogenphosphate  (cytosol)
   MetaNetX MNXR28723

73. anteisoheptadecanoyl-CDPdiacylglycerol-serine O-phosphatidyltransferase, EC 2.7.8.8
   CDP-1,2-dianteisoheptadecanoylglycerol (14-methyl-hexadecanoyl, anteiso-C17) + L-serine => CMP + proton + Phosphatidylserine (14-methyl-hexadecanoyl, anteiso-C17)  (cytosol)
   MetaNetX MNXR28684

74. anteisoheptadecanoyl-phosphatidylserine decarboxylase, EC 4.1.1.65
   proton + Phosphatidylserine (14-methyl-hexadecanoyl, anteiso-C17) => Carbon dioxide + Phosphatidylethanolamine (14-methyl-hexadecanoyl, anteiso-C17)  (cytosol)
   MetaNetX MNXR28690

75. anteisoheptadecanoyl-phosphatidic acid phosphatase, EC 3.1.3.4
   Water + 1,2-dianteisoheptadecanoyl-sn-glycerol 3-phosphate (14-methyl-hexadecanoyl, anteiso-C17) => 1,2-Dianteisoheptadecanoyl-sn-glycerol + hydrogenphosphate  (cytosol)
   MetaNetX MNXR28696

76. anteisoheptadecanoyl-UDP-glucosyltransferase (monoglucosyl)
   1,2-Dianteisoheptadecanoyl-sn-glycerol + UDPglucose <=> proton + Monoglucosyl-1,2 dianteisoheptadecanoylglycerol + UDP  (cytosol)
   Genes: SACIG1057_RS11995
   MetaNetX MNXR80529

77. anteisoheptadecanoyl-UDP-glucosyltransferase (diglucosyl)
   Monoglucosyl-1,2 dianteisoheptadecanoylglycerol + UDPglucose <=> Diglucosyl-1,2 dianteisoheptadecanoylglycerol + proton + UDP  (cytosol)
   Genes: SACIG1057_RS11995
   MetaNetX MNXR80520

78. anteisoheptadecanoyl-Diacylglycerol kinase, EC 2.7.1.107
   1,2-Dianteisoheptadecanoyl-sn-glycerol + ATP => ADP + proton + 1,2-dianteisoheptadecanoyl-sn-glycerol 3-phosphate (14-methyl-hexadecanoyl, anteiso-C17)  (cytosol)
   Genes: SACIG1057_RS16320
   MetaNetX MNXR28711

79. isotetradecanoyl-glycerol-3-phosphate O-acyltransferase, EC 2.3.1.15
   Glycerol 3-phosphate + proton + fa1coa,Iso-C14:0 CoA Isotetradecanoyl-CoA => 1-isotetradecanoyl-sn-glycerol 3-phosphate (12-methyl-tridecanoyl, iso-C14) + Coenzyme A  (cytosol)
   Genes: SACIG1057_RS14355 and SACIG1057_RS14970
   MetaNetX MNXR28664

80. isotetradecanoyl-1-acylglycerol-3-phosphate O-acyltransferase, EC 2.3.1.51
   1-isotetradecanoyl-sn-glycerol 3-phosphate (12-methyl-tridecanoyl, iso-C14) + fa1coa,Iso-C14:0 CoA Isotetradecanoyl-CoA => Coenzyme A + proton + 1,2-diisotetradecanoyl-sn-glycerol 3-phosphate (12-methyl-tridecanoyl, iso-C14)  (cytosol)
   Genes: SACIG1057_RS17115
   MetaNetX MNXR28673

81. isotetradecanoyl-phosphatidate cytidylyltransferase, EC 2.7.7.41
   CTP + proton + 1,2-diisotetradecanoyl-sn-glycerol 3-phosphate (12-methyl-tridecanoyl, iso-C14) => CDP-1,2-diisotetradecanoylglycerol (12-methyl-tridecanoyl, iso-C14) + Diphosphate  (cytosol)
   Genes: SACIG1057_RS14520
   MetaNetX MNXR80503

82. isotetradecanoyl-CDPdiacylglycerolsn-glycerol-3-phosphate 3-phosphatidyltransferase, EC 2.7.8.5
   CDP-1,2-diisotetradecanoylglycerol (12-methyl-tridecanoyl, iso-C14) + Glycerol 3-phosphate => CMP + proton + Phosphatidylglycerophosphate (12-methyltridecanoyl, iso-C14)  (cytosol)
   Genes: SACIG1057_RS14630
   MetaNetX MNXR28718

Subsystem: Glycerophospholipid metabolism